Vitamin b6 metabolism in Saccharomyces cerevisiae S288C
Subsystem of The Consensus Genome-Scale Metabolic Model of Yeast (hongzhonglu/digital_cell_course), a genome-scale metabolic model of Saccharomyces cerevisiae S288C. It holds 6 reactions and 2 genes.

- 4-(phosphonooxy)-L-threonine + H2O → 4-hydroxy-L-threonine + phosphate in the cytoplasm. 4-hydroxy-L-threonine synthase (EC 4.2.3.1), encoded by THR4. PMID 8082795.
- H2O + oxygen + pyridoxamine 5'-phosphate → ammonium + hydrogen peroxide + pyridoxal 5'-phosphate in the cytoplasm. pyridoxamine 5'-phosphate oxidase (EC 1.4.3.5), encoded by PDX3.
- oxygen + pyridoxine 5'-phosphate → hydrogen peroxide + pyridoxal 5'-phosphate in the cytoplasm. pyridoxine 5'-phosphate oxidase (EC 1.4.3.5), encoded by PDX3. rxnDirection curated (PR #227)
- oxygen + pyridoxine → hydrogen peroxide + pyridoxal in the cytoplasm. pyridoxine oxidase (EC 1.4.3.5), encoded by PDX3.
- ammonium + 2 H2O + 0.5 oxygen + pyridoxal → 2 hydrogen peroxide + pyridoxamine in the cytoplasm. pyridoxal oxidase (EC 1.4.3.5), encoded by PDX3.
- H2O + pyridoxamine 5'-phosphate → phosphate + pyridoxamine in the cytoplasm. pyridoxamine phosphatase, no gene assigned.